AGORA2 Helicobacter pylori Hp P 1b: Pyruvate metabolism
Organism: Helicobacter pylori Hp P 1b
10 reactions and 18 genes.
Reactions are grouped by the subsystem they have in other AGORA2 strains.

1. Acetyl-CoA:carbon-dioxide ligase (ADP-forming), EC 6.4.1.2
   Acetyl-CoA + Carboxybiotin-carboxyl-carrier protein => Holocarboxylase (biotin covalent bound to Lys residue of apoC) + Malonyl-CoA  (cytoplasm)
   Genes: AYS57_RS04135 and AYS57_RS06090

2. acetate kinase, EC 2.7.2.1
   Acetate + ATP <=> Acetyl phosphate + ADP  (cytoplasm)
   Genes: AYS57_RS05855 or WP_000404822.1

3. phosphotransacetylase, EC 2.3.1.8
   Acetyl-CoA + hydrogenphosphate <=> Acetyl phosphate + Coenzyme A  (cytoplasm)
   Genes: AYS57_RS05860 or WP_001191487.1

4. Acyl-CoA hydrolase
   Acyl coenzyme A + Water <=> R total + Coenzyme A + 2 proton  (cytoplasm)
   Genes: AYS57_RS05775

5. (R)-Acetoin racemase
   (R)-Acetoin <=> (S)-Acetoin  (cytoplasm)
   Genes: AYS57_RS00755 or WP_000861479.1

6. (S)-alpha-hydroxyglutarate dehydrogenase
   Nicotinamide adenine dinucleotide + (S)-2-Hydroxyglutarate <=> 2-Oxoglutarate + proton + Nicotinamide adenine dinucleotide - reduced  (cytoplasm)
   Genes: WP_000285071.1

7. alcohol dehydrogenase (glycerol), EC 1.1.1.1
   D-Glyceraldehyde + proton + Nicotinamide adenine dinucleotide - reduced <=> Glycerol + Nicotinamide adenine dinucleotide  (cytoplasm)
   Genes: AYS57_RS06560 or WP_033589455.1 or AYS57_RS00705

8. Hydroxyacylglutathione Hydrolase, EC 3.1.2.6
   Water + (R)-S-lactoylglutathionate(1-) => Reduced glutathione + proton + D-lactate  (cytoplasm)
   Genes: AYS57_RS05395

9. Pyruvate-flavodoxin oxidoreductase (EC 1.2.7.-), EC 1.2.7.1
   Acetyl-CoA + Carbon dioxide + Reduced ferredoxin <=> Coenzyme A + Oxidized ferredoxin + proton + Pyruvate  (cytoplasm)
   Genes: AYS57_RS06585 or AYS57_RS06600 or AYS57_RS06595

10. 2-aceto-2-hydroxybutanoate synthase, EC 2.2.1.6
   2-Oxobutanoate + proton + Pyruvate => (S)-2-Aceto-2-hydroxybutanoate + Carbon dioxide  (cytoplasm)
   Genes: WP_001232591.1